Model Exported from COBRA Toolbox (emilpaulitz/PCM): MetaCyc:Calvin-Benson-Bassham cycle
Organism: an organism or community that the file does not name
11 reactions and 32 genes.

reaction | equation | compartment | EC | gene rule | PMID
R00762: D-Fructose-1,6-bisphosphate 1-phosphohydrolase | H2O, water + Fructose 1,6-bisphosphate => Orthophosphate + 2 H+, proton + D-Fructose 6-phosphate | chloroplast | 3.1.3.11 | LOC116255130 or lcl_NC_045142.1_prot_XP_031486749.1_421 | -
R01063: D-glyceraldehyde-3-phosphate:NADP+ oxidoreductase (phosphorylating) | NADPH + H+, proton + 3-Phospho-D-glyceroyl phosphate => NADP+ + Orthophosphate + Glyceraldehyde 3-phosphate | chloroplast | 1.2.1.13, 1.2.1.59 | (lcl_NC_045144.1_prot_XP_031490234.1_1120 and lcl_NC_045146.1_prot_XP_031495443.1_788) or (lcl_NC_045146.1_prot_XP_031495443.1_788 and lcl_NC_045144.1_prot_XP_031490234.1_1120) | -
R01015: D-glyceraldehyde-3-phosphate aldose-ketose-isomerase | Glyceraldehyde 3-phosphate <=> Dihydroxyacetone phosphate | chloroplast | 5.3.1.1 | LOC116248995 or LOC116260489 | -
R01068: D-fructose-1,6-bisphosphate D-glyceraldehyde-3-phosphate-lyase (glycerone-phosphate-forming) | Fructose 1,6-bisphosphate <=> 4 H+, proton + Dihydroxyacetone phosphate + Glyceraldehyde 3-phosphate | chloroplast | 4.1.2.13 | LOC116248331 or LOC116248592 or LOC116261348 or LOC116264207 or lcl_NC_045139.1_prot_XP_031476928.1_586 or lcl_NC_045139.1_prot_XP_031477334.1_2250 or lcl_NC_045146.1_prot_XP_031495926.1_1450 or lcl_NC_045148.1_prot_XP_031500156.1_1841 | -
R01067: D-Fructose 6-phosphate:D-glyceraldehyde-3-phosphate glycolaldehyde transferase | D-Fructose 6-phosphate + Glyceraldehyde 3-phosphate <=> 2 H+, proton + Xylulose 5-phosphate + Erythrose 4-phosphate | chloroplast | 2.2.1.1 | LOC116262434 or LOC116265413 or lcl_NC_045147.1_prot_XP_031497659.1_1702 | -
R01529: D-Ribulose-5-phosphate 3-epimerase | Ribulose 5-phosphate <=> Xylulose 5-phosphate | chloroplast | 5.1.3.1 | LOC116255712 or lcl_NC_045138.2_prot_XP_031487509.1_4914 | -
R01829: sedoheptulose 1,7-bisphosphate D-glyceraldehyde-3-phosphate-lyase | Sedoheptulose 1,7-bisphosphate <=> Dihydroxyacetone phosphate + Erythrose 4-phosphate | chloroplast | 4.1.2.13 | LOC116248331 or LOC116248592 or LOC116261348 or LOC116264207 or lcl_NC_045139.1_prot_XP_031476928.1_586 or lcl_NC_045139.1_prot_XP_031477334.1_2250 or lcl_NC_045146.1_prot_XP_031495926.1_1450 or lcl_NC_045148.1_prot_XP_031500156.1_1841 | -
R01845: Sedoheptulose 1,7-bisphosphate 1-phosphohydrolase | H2O, water + Sedoheptulose 1,7-bisphosphate => Orthophosphate + Sedoheptulose 7-phosphate | chloroplast | 3.1.3.11, 3.1.3.37 | LOC116255130 or LOC116255431 | -
Ru5PK_h: Ru5P kinase | Adenosine 5-triphosphate + Ribulose 5-phosphate => Adenosine 5-diphosphate + H+, proton + Ribulose 1,5-bisphosphate | chloroplast | 2.7.1.19 | LOC116253731 or LOC116266337 or lcl_NC_045141.1_prot_XP_031484565.1_1635 or lcl_NC_045149.1_prot_XP_031503364.1_1743 | -
R01512: ATP:3-phospho-D-glycerate 1-phosphotransferase | Adenosine 5-triphosphate + 3-Phosphoglycerate <=> Adenosine 5-diphosphate + 3-Phospho-D-glyceroyl phosphate | chloroplast | 2.7.2.3 | LOC116264415 or lcl_NC_045148.1_prot_XP_031500472.1_468 or lcl_NC_045148.1_prot_XP_031500893.1_475 | -
RBC_h: RuBisCO | H2O, water + CO2, carbon dioxide + Ribulose 1,5-bisphosphate => 2 H+, proton + 2 3-Phosphoglycerate + rubisco carboxylation/oxygenation constraint | chloroplast | 4.1.1.39 | (rbcL_GeneID:67273251_ribulose and At1g67090) or (rbcL_GeneID:67273251_ribulose and At5g38410) or (rbcL_GeneID:67273251_ribulose and At5g38420) or (rbcL_GeneID:67273251_ribulose and At5g38430) | -